One subsystem of AOryzifermentans (Anna-cell/mimeco), a genome-scale metabolic model of an organism or community that the file does not name: 5 reactions and 1 gene.

reaction | equation | compartment | EC | gene rule | PMID
alpha-D-Glucose 1-phosphate 1,6-phosphomutase | Glucose-1-phosphate <=> D-glucose-6-phosphate | cytosol | 5.4.2.2, 2.7.5.1 | WP_089178901.1 | -
D-Ribose 1,5-phosphomutase | Ribose 1-phosphate <=> ribose-5-phosphate | cytosol | 5.4.2.2, 2.7.5.1 | WP_089178901.1 | -
alpha-D-Hexose 1-phosphate 1,6-phosphomutase | alpha-D-Hexose 1-phosphate <=> alpha-D-Hexose 6-phosphate | cytosol | 5.4.2.2, 2.7.5.1 | WP_089178901.1 | -
alpha-D-glucose 1,6-phosphomutase | Glucose-1-phosphate <=> beta-D-Glucose 6-phosphate | cytosol | 5.4.2.2, 2.7.5.1 | WP_089178901.1 | -
D-Ribose 1,5-phosphomutase | Ribose 1-phosphate <=> alpha-D-Ribose 5-phosphate | cytosol | 5.4.2.2, 2.7.5.1 | WP_089178901.1 | -

Subsystem: streptomycin biosynthesis